new_model_v2 (LewisLabUCSD/celegans_reconciliation): Galactose metabolism
Organism: an organism or community that the file does not name
11 reactions and 9 genes.

1. UDP-glucose 4-epimerase
   UDPglucose ⇌ UDPgalactose  (cytosol)
   Genes: C47B2.6

2. UDP-glucose:alpha-D-galactose-1-phosphate uridylyltransferase
   UDPglucose + alpha-D-Galactose 1-phosphate ⇌ D-Glucose 1-phosphate + UDPgalactose  (cytosol)
   Genes: ZK1058.3

3. Lactose galactohydrolase
   H2O + Lactose → D-Glucose + D-Galactose  (cytosol)
   Genes: T19B10.3

4. ATP:D-galactose 1-phosphotransferase
   ATP + D-Galactose → ADP + H+ + alpha-D-Galactose 1-phosphate  (cytosol)
   Genes: M01D7.4

5. galactitol:NAD+ 1-oxidoreductase
   H+ + NADH + D-Galactose ⇌ NAD+ + Galactitol  (cytosol)
   Genes: Y39G8B.1

6. galactitol:NADP+ 1-oxidoreductase
   H+ + NADPH + D-Galactose ⇌ NADP+ + Galactitol  (cytosol)
   Genes: Y39G8B.1

7. galactitol drain
   Galactitol [cytosol] → Galactitol [extracellular space]
   Genes: ND

8. Stachyose galactohydrolase
   H2O + Stachyose ⇌ D-Galactose + Raffinose  (cytosol)
   Genes: R07B7.11

9. Raffinose galactohydrolase
   H2O + Raffinose → D-Galactose + Sucrose  (cytosol)
   Genes: R07B7.11

10. sucrose glucohydrolase
   H2O + Sucrose → D-Glucose + D-Fructose  (cytosol)
   Genes: D2096.3 or R05F9.12

11. melibiose galactohydrolase
   H2O + Melibiose → D-Glucose + D-Galactose  (cytosol)
   Genes: R07B7.11

Genes: M01D7.4, ZK1058.3, C47B2.6, Y39G8B.1, D2096.3, R05F9.12, T19B10.3, R07B7.11, ND